Pentose phosphate pathway in Saccharomyces cerevisiae S288C
Subsystem of The Consensus Genome-Scale Metabolic Model of Yeast (hongzhonglu/digital_cell_course), a genome-scale metabolic model of Saccharomyces cerevisiae S288C. It holds 13 reactions and 19 genes.

1. phosphoglucomutase (r_0888), EC 5.4.2.2
   D-glucose 6-phosphate ⇌ D-glucose 1-phosphate  (cytoplasm)
   Genes: PGM2 or PGM1
   Evidence: PMID 18042468, 8119301
   KEGG R08639; MetaNetX MNXR102548

2. phosphopentomutase (r_0907), EC 5.4.2.2, 5.4.2.7
   alpha-D-ribose 1-phosphate(2-) ⇌ ribose-5-phosphate  (cytoplasm)
   Genes: PGM1 or PGM2 or PRM15
   MetaNetX MNXR103115

3. phosphoribosylpyrophosphate synthetase (r_0916), EC 2.7.6.1
   ATP + ribose-5-phosphate → AMP + H+ + PRPP  (cytoplasm)
   Genes: (PRS1 and PRS2) or (PRS1 and PRS3) or (PRS1 and PRS4) or (PRS2 and PRS5) or (PRS4 and PRS5)
   Evidence: PMID 10212224
   MetaNetX MNXR103215

4. ribose-5-phosphate isomerase (r_0982), EC 5.3.1.6
   D-ribulose 5-phosphate ⇌ ribose-5-phosphate  (cytoplasm)
   Genes: RKI1
   Evidence: PMID 9763699
   MetaNetX MNXR104084

5. transketolase 1 (r_1049), EC 2.2.1.1
   D-xylulose 5-phosphate + ribose-5-phosphate ⇌ glyceraldehyde 3-phosphate + sedoheptulose 7-phosphate  (cytoplasm)
   Genes: TKL2 or TKL1
   Evidence: PMID 8268320
   MetaNetX MNXR104868

6. transaldolase (r_1048), EC 2.2.1.2
   glyceraldehyde 3-phosphate + sedoheptulose 7-phosphate ⇌ D-erythrose 4-phosphate + D-fructose 6-phosphate  (cytoplasm)
   Genes: NQM1 or TAL1
   Evidence: PMID 8300619
   MetaNetX MNXR124173

7. transketolase 2 (r_1050), EC 2.2.1.1
   D-erythrose 4-phosphate + D-xylulose 5-phosphate ⇌ D-fructose 6-phosphate + glyceraldehyde 3-phosphate  (cytoplasm)
   Genes: TKL2 or TKL1
   MetaNetX MNXR124172

8. D-Gluconate:NADP+ 5-oxidoreductase (r_4384), EC 1.1.1.-, 1.1.1.69
   H+ + NADPH + 5-dehydro-D-gluconate → NADP(+) + D-gluconate  (cytoplasm)
   KEGG R01740; MetaNetX MNXR95065
   Note: added after the Biolog update (PR #149); rhea:23936;5-dehydro-D-gluconate_C Source

9. glucose 6-phosphate dehydrogenase (r_0466), EC 1.1.1.49
   D-glucose 6-phosphate + NADP(+) → 6-O-phosphono-D-glucono-1,5-lactone + H+ + NADPH  (cytoplasm)
   Genes: ZWF1
   Evidence: PMID 2269430
   KEGG R00835; MetaNetX MNXR99907

10. 6-phosphogluconolactonase (r_0091), EC 3.1.1.31
   6-O-phosphono-D-glucono-1,5-lactone + H2O → 6-phospho-D-gluconate + H+  (cytoplasm)
   Genes: SOL4 or SOL3
   Evidence: PMID 14454532
   KEGG R02035; MetaNetX MNXR102539

11. phosphogluconate dehydrogenase (r_0889), EC 1.1.1.44
   6-phospho-D-gluconate + NADP(+) → CO2 + D-ribulose 5-phosphate + NADPH  (cytoplasm)
   Genes: GND2 or GND1
   Evidence: PMID 24626
   KEGG R01528; MetaNetX MNXR100389

12. ribulose 5-phosphate 3-epimerase (r_0984), EC 5.1.3.1
   D-ribulose 5-phosphate ⇌ D-xylulose 5-phosphate  (cytoplasm)
   Genes: RPE1
   Evidence: PMID 9032985
   KEGG R01529; MetaNetX MNXR104083

13. 6-phosphogluconate phosphatase (r_4567), EC 3.1.3.-, 3.1.3.2, 3.1.3.29
   6-phospho-D-gluconate + H2O → phosphate + D-gluconate  (cytoplasm)
   MetaNetX MNXR123213
   Note: metabolites observed in metabolomics data (PR #156) | model.S(610,3928) curated (PR #222)

Genes: SOL4, SOL3, ZWF1, PGM2, PGM1, GND2, GND1, PRM15, PRS1, PRS2, PRS3, PRS4, PRS5, RKI1, RPE1, NQM1, TAL1, TKL2, TKL1